One subsystem of AGORA2 Enterococcus faecalis T1, a genome-scale metabolic model of Enterococcus faecalis T1, version 2.01: 19 reactions and 33 genes.

1. Methyltransferase, EC 2.1.1.-
   5 Methyltetrahydropteroyltri L glutamate + S-Adenosyl-L-homocysteine + H+ <=> S-Adenosyl-L-methionine + Tetrahydropteroyltri L glutamate  (cytosol)
   Genes: WP_002355260.1

2. S-adenosyl-L-methionine:S-adenosyl-L-methionine 3-amino-3-carboxypropyltransferase
   3 S-Adenosyl-L-methionine <=> 3 5-Methylthioadenosine + 4 H+ + Nicotianamine  (cytosol)
   Genes: WP_002355204.1 or EFAG_RS16900

3. Adenosylhomocysteinase, EC 3.3.1.1
   S-Adenosyl-L-homocysteine + H2O <=> Adenosine + L-homocysteine  (cytosol)
   Genes: EFAG_RS08295 or EFAG_RS06515 or WP_002354831.1 or WP_002355386.1

4. Cystathionine Beta-Synthase, EC 4.2.1.22
   L-homocysteine + L-serine => L-cystathionine + H2O  (cytosol)
   Genes: 565636.4.1831_5.peg or 565636.4.354_8.peg

5. Cystathionine G-Lyase, EC 4.4.1.1
   L-cystathionine + H2O => 2-Oxobutanoate + L-cysteine + Ammonium  (cytosol)
   Genes: EFAG_RS07600

6. O-succinylhomoserine lyase (elimination), reversible, EC 4.2.99.9
   H2O + O-Succinyl-L-homoserine <=> 2-Oxobutanoate + H+ + Ammonium + Succinate  (cytosol)
   Genes: WP_002355205.1 or WP_002385118.1

7. O-succinylhomoserine lyase reversible, EC 4.2.99.9
   L-cysteine + O-Succinyl-L-homoserine <=> L-cystathionine + H+ + Succinate  (cytosol)
   Genes: WP_002355205.1 or WP_002385118.1

8. cystathionine b-lyase, EC 4.4.1.8
   L-cystathionine + H2O => L-homocysteine + Ammonium + Pyruvate  (cytosol)
   Genes: 565636.4.4_18.peg or 565636.4.89_18.peg

9. 3-sulfolactate bisulfite-lyase
   3-Sulfolactate <=> H+ + Pyruvate + Sulfite  (cytosol)
   Genes: WP_002358003.1 or EFAG_RS18735

10. cysteine synthase (Thiosulfate), EC 2.5.1.47
   O-Acetyl-L-serine + Reduced thioredoxin + thiosulfate(2-) <=> Acetate + L-cysteine + H+ + Sulfite + Oxidized thioredoxin  (cytosol)
   Genes: EFAG_RS16900 or WP_002355204.1

11. Cysteine Desulfhydrase, EC 4.4.1.1
   L-cysteine + H2O => Hydrogen sulfide + Ammonium + Pyruvate  (cytosol)
   Genes: EFAG_RS07600 or (EFAG_RS05685 or EFAG_RS07320)

12. cysteine synthase, EC 2.5.1.47
   O-Acetyl-L-serine + Hydrogen sulfide => Acetate + L-cysteine + H+  (cytosol)
   Genes: 565636.4.1831_5.peg or 565636.4.354_8.peg

13. L-methionine-S-oxide reductase, reversible, EC 1.8.4.13, 1.8.4.14
   L-Methionine Sulfoxide + Reduced thioredoxin <=> H2O + L-methionine + Oxidized thioredoxin  (cytosol)
   Genes: EFAG_RS16425

14. Methionine Adenosyltransferase, EC 2.5.1.6
   ATP + H2O + L-methionine => S-Adenosyl-L-methionine + phosphate + Diphosphate  (cytosol)
   Genes: EFAG_RS09255

15. S-adenosylhomocysteine nucleosidase reversible, EC 3.2.2.9
   S-Adenosyl-L-homocysteine + H2O <=> Adenine + S-Ribosyl-L-homocysteine  (cytosol)
   Genes: EFAG_RS12530 and EFAG_RS12530

16. S-ribosylhomocysteine cleavage enzyme, EC 4.4.1.21
   S-Ribosyl-L-homocysteine => 4,5-dihydroxy-2,3-pentanedione + L-homocysteine  (cytosol)
   Genes: WP_002357960.1 or EFAG_RS18550

17. 3-Mercaptolactate:NAD+ Oxidoreductase, EC 1.1.1.27
   3-Mercaptolactate + NAD+ <=> H+ + 3-mercaptopyruvate + NADH  (cytosol)
   Genes: WP_002356251.1 or EFAG_RS08540 or EFAG_RS11775 or WP_002355458.1

18. Serine acetyltransferase (EC 2.3.1.30)
   Acetyl-CoA + L-serine => O-Acetyl-L-serine + CoA  (cytosol)
   Genes: 565636.4.1041_1.peg or 565636.4.2249_3.peg

19. L-Serine Ammonia-Lyase Ec:4.3.1.17
   L-serine => Ammonium + Pyruvate  (cytosol)
   Genes: (EFAG_RS12410 or EFAG_RS11215) and (EFAG_RS12405 or EFAG_RS11220)

Genes: WP_002355260.1, EFAG_RS08295, EFAG_RS06515, WP_002354831.1, WP_002355386.1, EFAG_RS12530, WP_002355204.1, EFAG_RS16900, EFAG_RS07600, EFAG_RS05685, EFAG_RS07320, 565636.4.1831_5.peg, 565636.4.354_8.peg, 565636.4.4_18.peg, 565636.4.89_18.peg, WP_002356251.1, EFAG_RS08540, EFAG_RS11775, WP_002355458.1, EFAG_RS09255, EFAG_RS16425, WP_002357960.1, EFAG_RS18550, 565636.4.1041_1.peg, 565636.4.2249_3.peg, WP_002355205.1, WP_002385118.1, WP_002358003.1, EFAG_RS18735, EFAG_RS12410, EFAG_RS11215, EFAG_RS12405, EFAG_RS11220

Subsystem: Methionine and cysteine metabolism